Exchange and demand reactions in Clostridium sp. CAG:921
Subsystem of 1262847.0 (lanl/friendlyNets), a genome-scale metabolic model of Clostridium sp. CAG:921. It holds 60 reactions.

Boundary reactions, extracellular space, both ways: Pb; Cd2+; H+; Ca2+; Cu2+; Phosphate; Spermidine; Putrescine; Na+; Co2+; Hg2+; Mg; K+; H2O; fe3; CO2.
Boundary reactions, cytosol, leaves the system: Biomass; glycogen(n-1); S-Adenosyl-4-methylthio-2-oxobutanoate.
Boundary reactions, extracellular space, enters the system: L-Lysine; Gly-Gln; NADP; Thiamin; Mn2+; Ciliatine; Deoxyadenosine; gly-pro-L; Folate; Riboflavin; L-Tryptophan; Gly-Met; GSH; Thymidine; meso-2,6-Diaminopimelate; Zn2+; CoA; Ala-Leu; Ala-His; BET; GTP; 8-Amino-7-oxononanoate; Heme; Uridine; L-Tyrosine; Glycogen; Cl-; L-Isoleucine; Deoxycytidine; L-Valine; Fe2+; Deoxyguanosine; L-Arginine; gly-asn-L; S-Adenosyl-L-methionine; L-Phenylalanine; 4-Hydroxybenzoate; Uracil; 1,2-Diacyl-sn-glycerol dioctadecanoyl; Ala-Ala.
Boundary reactions, extracellular space, leaves the system: 7-8-Diaminononanoate.